# Cardiolipin Biosynthesis CL(14:0/a-15:0/20:0/24:0) (SMP0221643)

Organism: Homo sapiens
Category: Metabolite Pathway / Metabolic

## Reactions among these elements
1. Dihydroxyacetone phosphate + NADH => Glycerol 3-phosphate + NAD; catalyst: Glycerol-3-phosphate dehydrogenase [NAD(+)], cytoplasmic (GPD1)
2. CDP-DG(14:0/18:1(9Z)) + Glycerol 3-phosphate => PGP(14:0/18:1(9Z)) + Cytidine monophosphate; catalyst: CDP-diacylglycerol--glycerol-3-phosphate 3-phosphatidyltransferase, mitochondrial
3. Tetradecanoyl-CoA  + Glycerol 3-phosphate => Coenzyme A + LysoPA(14:0/0:0); catalyst: Glycerol-3-phosphate acyltransferase (GPAM), glycerol-3-phosphate acyltransferase
4. LysoPA(14:0/0:0) + Oleoyl-CoA => Coenzyme A + PA(14:0/18:1(9Z)); catalyst: 1-Acyl-sn-glycerol-3-phosphate acyltransferase epsilon

## Proteins
Glycerol-3-phosphate dehydrogenase [NAD(+)], cytoplasmic (GPD1, P21695); 1-Acyl-sn-glycerol-3-phosphate acyltransferase epsilon (AGPAT5, Q9NUQ2); Phosphatidate cytidylyltransferase 2 (CDS2, O95674); CDP-diacylglycerol--glycerol-3-phosphate 3-phosphatidyltransferase, mitochondrial (PGS1, Q32NB8); Phosphatidylglycerophosphatase and protein-tyrosine phosphatase 1 (PTPMT1, Q8WUK0); Cardiolipin synthase (CRLS1, Q9UJA2); Glycerol-3-phosphate acyltransferase

## Genes in the diagram
GPAM

## Metabolites
CDP-DG(14:0/18:1(9Z)); Coenzyme A; Cytidine monophosphate; Cytidine triphosphate; Dihydroxyacetone phosphate; Glycerol 3-phosphate; Hydrogen Ion; LysoPA(14:0/0:0); NAD; NADH; Oleoyl-CoA; PA(14:0/18:1(9Z)); PG(16:0/16:0); PGP(14:0/18:1(9Z)); Phosphate; Pyrophosphate; Tetradecanoyl-CoA ; Water

## Description
Cardiolipin (CL) is an important component of the inner mitochondrial membrane where it constitutes about 20% of the total lipid composition. It is essential for the optimal function of numerous enzymes that are involved in mitochondrial energy metabolism (Wikipedia). Cardiolipin biosynthesis occurs mainly in the mitochondria, but there also exists an alternative synthesis route for CDP-diacylglycerol that takes place in the endoplasmic reticulum. This second route may supplement this pathway. All membrane-localized enzymes are coloured dark green in the image. First, dihydroxyacetone phosphate (or glycerone phosphate) from glycolysis is used by the cytosolic enzyme glycerol-3-phosphate dehydrogenase [NAD(+)] to synthesize sn-glycerol 3-phosphate. Second, the mitochondrial outer membrane enzyme glycerol-3-phosphate acyltransferase esterifies an acyl-group to the sn-1 position of sn-glycerol 3-phosphate to form 1-acyl-sn-glycerol 3-phosphate (lysophosphatidic acid or LPA). Third, the enzyme 1-acyl-sn-glycerol-3-phosphate acyltransferase converts LPA into phosphatidic acid (PA or 1,2-diacyl-sn-glycerol 3-phosphate) by esterifying an acyl-group to the sn-2 position of the glycerol backbone. PA is then transferred to the inner mitochondrial membrane to continue cardiolipin synthesis. Fourth, magnesium-dependent phosphatidate cytidylyltransferase catalyzes the conversion of PA into CDP-diacylglycerol. Fifth, CDP-diacylglycerol--glycerol-3-phosphate 3-phosphatidyltransferase synthesizes phosphatidylglycerophosphate (PGP). Sixth, phosphatidylglycerophosphatase and protein-tyrosine phosphatase dephosphorylates PGP to form phosphatidylglycerol (PG). Last, cardiolipin synthase catalyzes the synthesis of cardiolipin by transferring a phosphatidyl group from a second CDP-diacylglycerol to PG. It requires a divalent metal cation cofactor.

## References
PMID 16678169, PMID 21173190, PMID 22409430, PMID 18238778, PMID 16460752, PMID 24549054, PMID 7772607, PMID 14702039, PMID 17974005